Metabolism of other amino acids in Homo sapiens
Subsystem of blankName (saracardoso/Metabolic_Models), a genome-scale metabolic model of Homo sapiens. It holds 12 reactions and 9 genes.

reaction | equation | compartment | EC | gene rule | PMID
MAR07128 | ATP + H+ + selenate -> adenylylselenate + PPi | cytosol | 2.7.7.4 | PAPSS1 or PAPSS2 | -
MAR07129 | adenylylselenate + ATP -> 3-phosphoadenylylselenate + ADP + H+ | cytosol | 2.7.1.25 | PAPSS1 or PAPSS2 | -
MAR07130 | 3-phosphoadenylylselenate + NADPH -> H+ + NADP+ + PAP + selenite | cytosol | - | - | -
MAR07131 | 4 H+ + 3 NADPH + selenite <-> 3 H2O + 3 NADP+ + selenide | cytosol | 1.8.1.9 | TXNRD2 or TXNRD3 or TXNRD1 | -
MAR07133 | alanine + H+ + pyridoxal-phosphate + selenide <-> pyridoxine-phosphate + selenocysteine | cytosol | 4.4.1.16 | SCLY | -
MAR07140 | H+ + SAH + se-methyl-L-selenocysteine <-> SAM + selenocysteine | cytosol | 2.1.1.9 | - | -
MAR07137 | H2O + selenomethionine <-> 2-oxobutyrate + H+ + methaneselenol + NH3 | cytosol | 4.4.1.1 | CTH | -
MAR07141 | H2O + se-methyl-L-selenocysteine -> H+ + methaneselenol + NH3 + pyruvate | cytosol | 4.4.1.16 | SCLY | -
MAR07647 | D-alanine + H2O + O2 -> H+ + H2O2 + NH3 + pyruvate | peroxisome | 1.4.3.3 | DAO | -
MAR08689 | D-arginine + H2O + O2 -> 5-guanidino-2-oxopentanoate + H+ + H2O2 + NH3 | peroxisome | 1.4.3.3 | DAO | -
MAR08690 | D-ornithine + H2O + O2 -> 5-amino-2-oxopentanoic acid + H+ + H2O2 + NH3 | peroxisome | 1.4.3.3 | DAO | -
MAR13083 | H+ + hypotaurine + NADH + O2 -> H2O + NAD+ + taurine | cytosol | - | FMO1 | 32156684

Genes: PAPSS1, PAPSS2, TXNRD2, TXNRD3, TXNRD1, SCLY, CTH, DAO, FMO1